Valine, leucine and isoleucine degradation in an organism or community that the file does not name
Subsystem of SRR9206082.asm1 (Gibbons-Lab/2021_microbiome_course_data), a genome-scale metabolic model of an organism or community that the file does not name. It holds 9 reactions and 8 genes.
The model file names no subsystems; reactions are grouped by the subsystem or pathway that their identifiers have in BiGG, VMH, KEGG or MetaCyc, so a group may be only a fragment of its pathway.

reaction | equation | compartment | EC | gene rule | PMID
MCCC: Methylcrotonoyl-CoA carboxylase | 3-Methylbut-2-enoyl-CoA + ATP + Bicarbonate => 3-Methylglutaconyl-CoA + ADP + H+ + Phosphate | cytosol | 6.4.1.4 | k141_688_25 or (k141_688_23 and k141_688_25) | -
MGCH: Methylglutaconyl-CoA hydratase | 3-Methylglutaconyl-CoA + H2O <=> Hydroxymethylglutaryl CoA | cytosol | 4.2.1.18 | - | -
OIVD1r: 2-oxoisovalerate dehydrogenase (acylating; 4-methyl-2-oxopentaoate) | 4-Methyl-2-oxopentanoate + Coenzyme A + Nicotinamide adenine dinucleotide <=> CO2 + Isovaleryl-CoA + Nicotinamide adenine dinucleotide - reduced | cytosol | 1.2.1.25 | (k141_1034_31 and k141_533_29) or (k141_492_18 and k141_533_29) or (k141_533_29 and k141_533_30) or (k141_1034_31 and k141_533_29 and k141_533_30) or (k141_492_18 and k141_533_29 and k141_533_30) | -
OIVD2: 2-oxoisovalerate dehydrogenase (acylating; 3-methyl-2-oxobutanoate) | 3-Methyl-2-oxobutanoate + Coenzyme A + Nicotinamide adenine dinucleotide => CO2 + Isobutyryl-CoA + Nicotinamide adenine dinucleotide - reduced | cytosol | 1.2.1.25 | (k141_1034_31 and k141_533_29) or (k141_492_18 and k141_533_29) or (k141_533_29 and k141_533_30) or (k141_1034_31 and k141_533_29 and k141_533_30) or (k141_492_18 and k141_533_29 and k141_533_30) | -
OIVD3: 2-oxoisovalerate dehydrogenase (acylating; 3-methyl-2-oxopentanoate) | (S)-3-Methyl-2-oxopentanoate + Coenzyme A + Nicotinamide adenine dinucleotide => 2-Methylbutanoyl-CoA + CO2 + Nicotinamide adenine dinucleotide - reduced | cytosol | 1.2.1.25 | (k141_1034_31 and k141_533_29) or (k141_492_18 and k141_533_29) or (k141_533_29 and k141_533_30) or (k141_1034_31 and k141_533_29 and k141_533_30) or (k141_492_18 and k141_533_29 and k141_533_30) | -
ACOADH1: 2-oxoisovalerate dehydrogenase (acylating; 3-methyl-2-oxopentanoate) | 2-Methylbutanoyl-CoA + Flavin adenine dinucleotide oxidized => Trans-2-Methylbut-2-enoyl-CoA + Flavin adenine dinucleotide reduced | cytosol | 1.3.99.3 | - | -
ECOAH9ir: 2 Methylprop 2 enoyl CoA  2 Methylbut 2 enoyl CoA | Trans-2-Methylbut-2-enoyl-CoA + H2O => (S)-3-Hydroxy-2-methylbutyryl-CoA | cytosol | 4.2.1.17 | k141_782_22 | -
HACD9: 3 hydroxyacyl CoA dehydrogenase  2 Methylacetoacetyl CoA | (S)-3-Hydroxy-2-methylbutyryl-CoA + Nicotinamide adenine dinucleotide <=> 2-Methyl-3-acetoacetyl-CoA + H+ + Nicotinamide adenine dinucleotide - reduced | cytosol | 1.1.1.178, 1.1.1.35 | k141_1095_218 | -
MACCOAT: 2-Methylacetyl-CoA thiolase | 2-Methyl-3-acetoacetyl-CoA + Coenzyme A => Acetyl-CoA + Propanoyl-CoA | cytosol | 2.3.1.16, 2.3.1.9 | - | -

Genes: k141_782_22, k141_1095_218, k141_688_25, k141_688_23, k141_1034_31, k141_533_29, k141_492_18, k141_533_30